Cofactor and Prosthetic Group Metabolism in an organism or community that the file does not name
Subsystem of 939_or_mb1_mdr_rdr_dp_mb2_lib_bz_fix (JorgeAEP/JorgeEspejel_MasterThesis), a genome-scale metabolic model of an organism or community that the file does not name. It holds 7 reactions and 8 genes.
The model file names no subsystems; reactions are grouped by the subsystem or pathway that their identifiers have in BiGG, VMH, KEGG or MetaCyc, so a group may be only a fragment of its pathway.

- 6-hydroxymethyl dihydropterin + ATP => 6-hydroxymethyl-dihydropterin pyrophosphate + AMP + H+ in the cytosol. 6-hydroxymethyl-dihydropterin pyrophosphokinase, encoded by GFFONJ_03669.
- Iron (Fe3+) + Staphyloferrin A <=> Iron bound extracellular staphyloferrin A in the extracellular space. Staphyloferrin A Mediated Iron Acquisition, encoded by GFFONJ_00639 and GFFONJ_03959.
- Iron (Fe3+) + Staphyloferrin B <=> Iron bound extracellular staphyloferrin B in the extracellular space. Staphyloferrin B Mediated Iron Acquisition, encoded by GFFONJ_00639 and GFFONJ_03959.
- Hydrogen peroxide + Reduced thioredoxin => 2 H2O + Oxidized thioredoxin in the cytosol. Hydrogen peroxide reductase (thioredoxin) (EC 1.11.1.15, 1.11.1.16), encoded by GFFONJ_01043 or GFFONJ_03392 or (GFFONJ_00977 and GFFONJ_03392) or (GFFONJ_01043 and GFFONJ_03392).
- GcvH N6-(lipoyl)lysine + Glycine + H+ => CO2 + S-Aminomethyldihydrolipoylprotein (gcvH) in the cytosol. Glycine-cleavage complex, encoded by GFFONJ_00242 and GFFONJ_00244.
- S-Aminomethyldihydrolipoylprotein (gcvH) + 5,6,7,8-Tetrahydrofolate => Dihydrolipolprotein (gcvH) + 5,10-Methylenetetrahydrofolate + Ammonium in the cytosol. Glycine cleavage complex, encoded by GFFONJ_00242.
- Dihydrolipolprotein (gcvH) + NAD+ <=> GcvH N6-(lipoyl)lysine + H+ + NADH in the cytosol. Glycine-cleavage complex, encoded by GFFONJ_00242.

Genes: GFFONJ_00242, GFFONJ_00244, GFFONJ_03669, GFFONJ_00639, GFFONJ_03959, GFFONJ_01043, GFFONJ_03392, GFFONJ_00977